Reactions with no subsystem in an organism or community that the file does not name (part 4 of 6)
Subsystem of model_updatedBiggDatabase (BioSystemsUM/bit-analysis), a genome-scale metabolic model of an organism or community that the file does not name. It holds 845 reactions and 541 genes.

reaction | equation | compartment | EC | gene rule | PMID
accoa c+ddcacoa c⇌3otdcoa c+coa c | accoa c Acetyl-CoA + ddcacoa c Dodecanoyl-CoA (n-C12:0CoA) <-> 3otdcoa c 3-Oxotetradecanoyl-CoA + coa c Coenzyme A | cytosol | 2.3.1.9, 2.3.1.16 | NP_217557 or NP_215200 or NP_216736 or NP_218141 or YP_177985 or NP_214930 or NP_215087 | -
3otdcoa c+h c+nadh c⇌3htdcoa c+nad c | h c H+ + nadh c Nicotinamide adenine dinucleotide - reduced + 3otdcoa c 3-Oxotetradecanoyl-CoA <-> nad c Nicotinamide adenine dinucleotide + 3htdcoa c (S)-3-Hydroxytetradecanoyl-CoA | cytosol | 1.1.1.211, 1.1.1.35 | NP_216026 or NP_215161 | -
3htdcoa c⇌h2o c+td2coa c | 3htdcoa c (S)-3-Hydroxytetradecanoyl-CoA <-> td2coa c Trans-Tetradec-2-enoyl-CoA + h2o c H2O H2O | cytosol | 4.2.1.17, 4.2.1.74 | YP_177661 or NP_214701 or NP_215390 or NP_217983 or NP_217949 or YP_007412423 or NP_218010 or NP_217736 or YP_177800 or NP_215197 or NP_215384 or NP_216190 or NP_214607 or YP_177941 or YP_177758 or NP_216115 or NP_215530 or NP_216527 | -
histd c+nad c→2.0h c+nadh c+histdnl c | histd c L-Histidinol + nad c Nicotinamide adenine dinucleotide -> 2 h c H+ + nadh c Nicotinamide adenine dinucleotide - reduced + histdnl c L-Histidinal | cytosol | - | YP_177835 | -
h c+nadh c+34dhmald c⇌nad c+34dhoxpeg c | 34dhmald c 3,4-Dihydroxymandelaldehyde + h c H+ + nadh c Nicotinamide adenine dinucleotide - reduced <-> nad c Nicotinamide adenine dinucleotide + 34dhoxpeg c 3,4-Dihydroxyphenylethyleneglycol | cytosol | 1.1.1.1 | NP_218242 or NP_214773 or NP_214645 or NP_216900 | -
h2o c+nad c+n4abutn c→2.0h c+nadh c+4aabutn c | n4abutn c N4 Acetylaminobutanal C6H11NO2 + nad c Nicotinamide adenine dinucleotide + h2o c H2O H2O -> 2 h c H+ + nadh c Nicotinamide adenine dinucleotide - reduced + 4aabutn c 4 Acetamidobutanoate C6H10NO3 | cytosol | 1.2.1.3 | NP_217224 or NP_217947 or YP_177979 or NP_217554 or NP_218275 or NP_217896 or YP_177667 | -
2mecdp c+h c+fdxr 42 c→h2mb4p c+h2o c+fdxo 42 c | h c H+ + fdxr 42 c Ferredoxin (reduced form 4:2) + 2mecdp c 2-C-methyl-D-erythritol 2,4-cyclodiphosphate -> fdxo 42 c Ferredoxin (oxidized form 4:2) + h2mb4p c 1-hydroxy-2-methyl-2-(E)-butenyl 4-diphosphate + h2o c H2O H2O | cytosol | - | NP_217317 | -
h c+h2mb4p c+nadh c→dmpp c+h2o c+nad c | h c H+ + nadh c Nicotinamide adenine dinucleotide - reduced + h2mb4p c 1-hydroxy-2-methyl-2-(E)-butenyl 4-diphosphate -> nad c Nicotinamide adenine dinucleotide + dmpp c Dimethylallyl diphosphate + h2o c H2O H2O | cytosol | 1.17.1.2 | NP_217373 or YP_177773 | -
dmpp c+ipdp c→grdp c+ppi c | dmpp c Dimethylallyl diphosphate + ipdp c Isopentenyl diphosphate -> grdp c Geranyl diphosphate + ppi c Diphosphate | cytosol | 2.5.1.1 | NP_214847 or NP_217610 or NP_215341 or NP_216091 | -
grdp c+7.0ipdp c→7.0ppi c+npdp c | grdp c Geranyl diphosphate + 7 ipdp c Isopentenyl diphosphate -> npdp c All-trans-Nonaprenyl diphosphate + 7 ppi c Diphosphate | cytosol | - | NP_214847 or NP_215341 | -
gcald c+h2o c+nad c→glyclt c+2.0h c+nadh c | gcald c Glycolaldehyde + nad c Nicotinamide adenine dinucleotide + h2o c H2O H2O -> 2 h c H+ + nadh c Nicotinamide adenine dinucleotide - reduced + glyclt c Glycolate C2H3O3 | cytosol | 1.2.1.21 | NP_217224 or NP_217947 or YP_177979 or NP_217554 or NP_218275 or NP_217896 or YP_177667 | -
h c+ps180 c→co2 c+pe180 c | h c H+ + ps180 c Phosphatidylserine (dioctadecanoyl, n-C18:0) -> co2 c CO2 CO2 + pe180 c Phosphatidylethanolamine (dioctadecanoyl, n-C18:0) | cytosol | 4.1.1.65 | YP_177922 | -
h c+hpyr c+nadh c→glyc R c+nad c | h c H+ + nadh c Nicotinamide adenine dinucleotide - reduced + hpyr c Hydroxypyruvate -> glyc R c (R)-Glycerate + nad c Nicotinamide adenine dinucleotide | cytosol | 1.1.1.81, 1.1.1.29, 1.1.1.26 | NP_216922 or NP_215010 | -
h2o c+nad c→adprib c+h c+ncam c | nad c Nicotinamide adenine dinucleotide + h2o c H2O H2O -> ncam c Nicotinamide + h c H+ + adprib c ADPribose C15H21N5O14P2 | cytosol | 3.2.2.6, 3.2.2.5 | - | -
adprib c+h2o c→amp c+2.0h c+r5p c | adprib c ADPribose C15H21N5O14P2 + h2o c H2O H2O -> amp c AMP C10H12N5O7P + r5p c Alpha-D-Ribose 5-phosphate + 2 h c H+ | cytosol | 3.6.1.13 | NP_217448 or NP_217084 | -
h c+nadph c+toctd2eACP c→nadp c+ocdcaACP c | h c H+ + nadph c Nicotinamide adenine dinucleotide phosphate - reduced + toctd2eACP c Trans-octadec-2-enoyl-[acyl-carrier protein] -> nadp c Nicotinamide adenine dinucleotide phosphate + ocdcaACP c Octadecanoyl-ACP (n-C18:0ACP) | cytosol | 1.3.1.10 | NP_216962 or NP_216660 or NP_217226 or YP_177665 or NP_216535 or NP_215938 or NP_218440 or YP_177674 | -
h c+lald L c+nadh c⇌12ppd S c+nad c | h c H+ + nadh c Nicotinamide adenine dinucleotide - reduced + lald L c L-Lactaldehyde <-> 12ppd S c (S)-Propane-1,2-diol + nad c Nicotinamide adenine dinucleotide | cytosol | 1.1.1.77 | NP_217224 or NP_217947 or YP_177979 or NP_217554 or NP_218275 or NP_217896 or YP_177667 | -
air c+h2o c+nad c→4ampm c+2.0for c+3.0h c+nadh c | nad c Nicotinamide adenine dinucleotide + air c 5-amino-1-(5-phospho-D-ribosyl)imidazole + h2o c H2O H2O -> 2 for c Formate + 3 h c H+ + nadh c Nicotinamide adenine dinucleotide - reduced + 4ampm c 4-Amino-2-methyl-5-phosphomethylpyrimidine | cytosol | - | NP_214519 | -
2.0h c+prpp c+quln c→co2 c+nicrnt c+ppi c | 2 h c H+ + prpp c 5-Phospho-alpha-D-ribose 1-diphosphate + quln c Quinolinate -> nicrnt c Nicotinate D-ribonucleotide + co2 c CO2 CO2 + ppi c Diphosphate | cytosol | 2.4.2.19 | NP_218203 | -
h c+ocACP c→ACP c+octapb c | ocACP c Octanoyl-ACP (n-C8:0ACP) + h c H+ -> ACP c Acyl carrier protein + octapb c Octanoate (protein bound) | cytosol | - | NP_216209 | -
2.0amet c+2.0cys L c+octapb c+2.0fdxrd c→2.0ala L c+2.0dad 5 c+lipopb c+2.0met L c+2.0fdxox c | 2 fdxrd c Reduced ferredoxin + 2 amet c S-Adenosyl-L-methionine + 2 cys L c L-Cysteine + octapb c Octanoate (protein bound) -> 2 fdxox c Oxidized ferredoxin + 2 met L c L-Methionine + 2 ala L c L-Alanine + 2 dad 5 c 5'-Deoxyadenosine + lipopb c Lipoate (protein bound) | cytosol | - | - | -
atp c+met L c+trnamet c→amp c+mettrna c+ppi c | met L c L-Methionine + atp c ATP C10H12N5O13P3 + trnamet c TRNA(Met) -> amp c AMP C10H12N5O7P + ppi c Diphosphate + mettrna c L-Methionyl-tRNA (Met) | cytosol | 6.1.1.10 | NP_218359 | -
10fthf c+mettrna c→fmettrna c+h c+thf c | mettrna c L-Methionyl-tRNA (Met) + 10fthf c 10-Formyltetrahydrofolate -> h c H+ + thf c 5,6,7,8-Tetrahydrofolate + fmettrna c N-Formylmethionyl-tRNA | cytosol | 2.1.2.9 | NP_216094 | -
co2 c+4.0h c+h2o c+2.0fdxrd c+pq um→hco3 c+2.0fdxox c+3.0h u+pqh2 um | 4 h c H+ [cytosol] + co2 c CO2 CO2 [cytosol] + 2 fdxrd c Reduced ferredoxin [cytosol] + h2o c H2O H2O [cytosol] + pq um Plastoquinone [thylakoid membrane] -> 2 fdxox c Oxidized ferredoxin [cytosol] + 3 h u H+ [thylakoid] + pqh2 um Plastoquinol [thylakoid membrane] + hco3 c Bicarbonate [cytosol] | several | - | - | -
2.0atp c+gln L c+h2o c+hco3 c→2.0adp c+cbp c+glu L c+2.0h c+pi c | 2 atp c ATP C10H12N5O13P3 + h2o c H2O H2O + hco3 c Bicarbonate + gln L c L-Glutamine -> pi c Phosphate + 2 adp c ADP C10H12N5O10P2 + 2 h c H+ + glu L c L-Glutamate + cbp c Carbamoyl phosphate | cytosol | 6.3.5.5 | NP_215970 and NP_217399 | -
asp L c+cbp c→cbasp c+h c+pi c | asp L c L-Aspartate + cbp c Carbamoyl phosphate -> pi c Phosphate + h c H+ + cbasp c N-Carbamoyl-L-aspartate | cytosol | 2.1.3.2 | NP_216733 or NP_216477 or (NP_218175 and NP_216477) | -
h c+idp c+pep c→itp c+pyr c | h c H+ + idp c IDP C10H11N4O11P2 + pep c Phosphoenolpyruvate -> pyr c Pyruvate + itp c ITP C10H11N4O14P3 | cytosol | 2.7.1.40 | NP_216237 | -
atp c+idp c⇌adp c+itp c | idp c IDP C10H11N4O11P2 + atp c ATP C10H12N5O13P3 <-> adp c ADP C10H12N5O10P2 + itp c ITP C10H11N4O14P3 | cytosol | 2.7.4.6 | NP_215477 | -
amp c+itp c⇌adp c+idp c | amp c AMP C10H12N5O7P + itp c ITP C10H11N4O14P3 <-> adp c ADP C10H12N5O10P2 + idp c IDP C10H11N4O11P2 | cytosol | - | NP_216374 | -
pyr c+2ahethmpp c→alac S c+thmpp c | pyr c Pyruvate + 2ahethmpp_c_2-(alpha-Hydroxyethyl)thiamine diphosphate -> thmpp c Thiamine diphosphate + alac S c (S)-2-Acetolactate | cytosol | - | NP_215011 and NP_217017 and YP_177814 and YP_177994 and NP_217740 | -
h c+pyr c+thmpp c→co2 c+2ahethmpp c | h c H+ + pyr c Pyruvate + thmpp c Thiamine diphosphate -> co2 c CO2 CO2 + 2ahethmpp_c_2-(alpha-Hydroxyethyl)thiamine diphosphate | cytosol | - | NP_215011 and NP_217017 and YP_177814 and YP_177994 and NP_217740 | -
2obut c+2ahethmpp c→2ahbut c+thmpp c | 2obut c 2-Oxobutanoate + 2ahethmpp_c_2-(alpha-Hydroxyethyl)thiamine diphosphate -> thmpp c Thiamine diphosphate + 2ahbut c (S)-2-Aceto-2-hydroxybutanoate | cytosol | - | NP_215011 and NP_217017 and YP_177814 and YP_177994 and NP_217740 | -
2ahbut c→3hmop c | 2ahbut c (S)-2-Aceto-2-hydroxybutanoate -> 3hmop c (R)-3-Hydroxy-3-methyl-2-oxopentanoate | cytosol | - | NP_216130 | -
aspsa c+pyr c→h c+h2o c+4hthdp c | aspsa c L-Aspartate 4-semialdehyde + pyr c Pyruvate -> h c H+ + 4hthdp c (2S,4S)-4-Hydroxy-2,3,4,5-tetrahydrodipicolinate + h2o c H2O H2O | cytosol | - | NP_214719 | -
h c+nadph c+4hthdp c→h2o c+nadp c+thdp c | h c H+ + nadph c Nicotinamide adenine dinucleotide phosphate - reduced + 4hthdp c (2S,4S)-4-Hydroxy-2,3,4,5-tetrahydrodipicolinate -> thdp c 2,3,4,5-Tetrahydrodipicolinate + nadp c Nicotinamide adenine dinucleotide phosphate + h2o c H2O H2O | cytosol | - | YP_177868 | -
h c+nadh c+t3c5ddeceACP c→cddec5eACP c+nad c | h c H+ + nadh c Nicotinamide adenine dinucleotide - reduced + t3c5ddeceACP c Trans-3-cis-5-dodecenoyl-[acyl-carrier protein] -> nad c Nicotinamide adenine dinucleotide + cddec5eACP c Cis-dodec-5-enoyl-[acyl-carrier protein] (n-C12:1) | cytosol | 1.3.1.9 | YP_177665 or NP_218440 or YP_177674 | -
nad c+e3mmal c→2obut c+co2 c+nadh c | e3mmal c D-erythro-3-Methylmalate + nad c Nicotinamide adenine dinucleotide -> nadh c Nicotinamide adenine dinucleotide - reduced + co2 c CO2 CO2 + 2obut c 2-Oxobutanoate | cytosol | - | NP_217139 | -
2obut c+h c+pyr c→2ahbut c+co2 c | h c H+ + 2obut c 2-Oxobutanoate + pyr c Pyruvate -> co2 c CO2 CO2 + 2ahbut c (S)-2-Aceto-2-hydroxybutanoate | cytosol | 2.2.1.6 | NP_215011 and NP_217017 and NP_217571 and YP_177814 and YP_177994 and NP_217740 | -
2obut c+coa c+nad c→co2 c+nadh c+ppcoa c | 2obut c 2-Oxobutanoate + nad c Nicotinamide adenine dinucleotide + coa c Coenzyme A -> nadh c Nicotinamide adenine dinucleotide - reduced + co2 c CO2 CO2 + ppcoa c Propanoyl-CoA | cytosol | - | NP_216805 and NP_217265 and NP_214648 and NP_214563 and NP_216830 and NP_217324 and NP_215383 and NP_216337 | -
h c+nadh c+toct2eACP c→nad c+ocACP c | h c H+ + nadh c Nicotinamide adenine dinucleotide - reduced + toct2eACP c Trans-Oct-2-enoyl-[acyl-carrier protein] -> ocACP c Octanoyl-ACP (n-C8:0ACP) + nad c Nicotinamide adenine dinucleotide | cytosol | - | YP_177665 or NP_218440 or YP_177674 | -
nad c+dhlam c→h c+nadh c+lpam c | dhlam_c_Dihydrolipoamide C8H17NOS2 + nad c Nicotinamide adenine dinucleotide -> h c H+ + nadh c Nicotinamide adenine dinucleotide - reduced + lpam_c_Lipoamide C8H15NOS2 | cytosol | 1.8.1.4 | NP_214563 or NP_216830 or NP_217324 or NP_215383 or NP_216337 | -
h c+nadph c+pchlld exc c→nadp c+chlld c | h c H+ + nadph c Nicotinamide adenine dinucleotide phosphate - reduced + pchlld exc c Excited protochlorophyllide -> nadp c Nicotinamide adenine dinucleotide phosphate + chlld c Chlorophyllide a | cytosol | - | YP_177894 or NP_216653 or NP_215362 or NP_217870 | -
h c+nadph c+o2 c+neuspn c→2.0h2o c+nadp c+lycop c | h c H+ + nadph c Nicotinamide adenine dinucleotide phosphate - reduced + neuspn c Neurosporene + o2 c O2 O2 -> nadp c Nicotinamide adenine dinucleotide phosphate + lycop c Lycopene + 2 h2o c H2O H2O | cytosol | - | - | -
h c+ps120 c→co2 c+pe120 c | h c H+ + ps120 c Phosphatidylserine (didodecanoyl, n-C12:0) -> co2 c CO2 CO2 + pe120 c Phosphatidylethanolamine (didodecanoyl, n-C12:0) | cytosol | 4.1.1.65 | YP_177922 | -
h c+pep c+udp c→pyr c+utp c | h c H+ + pep c Phosphoenolpyruvate + udp c UDP C9H11N2O12P2 -> utp c UTP C9H11N2O15P3 + pyr c Pyruvate | cytosol | 2.7.1.40 | NP_216237 | -
aspsa c+pyr c→23dhdp c+h c+2.0h2o c | aspsa c L-Aspartate 4-semialdehyde + pyr c Pyruvate -> 23dhdp c 2,3-Dihydrodipicolinate + h c H+ + 2 h2o c H2O H2O | cytosol | - | NP_214719 | -
h c+ps161 c→co2 c+pe161 c | h c H+ + ps161 c Phosphatidylserine (dihexadec-9-enoyl, n-C16:1) -> co2 c CO2 CO2 + pe161 c Phosphatidylethanolamine (dihexadec-9enoyl, n-C16:1) | cytosol | 4.1.1.65 | YP_177922 | -
h c+nadph c+dtdprham c→dtdprmn c+nadp c | h c H+ + nadph c Nicotinamide adenine dinucleotide phosphate - reduced + dtdprham c DTDP-4-dehydro-beta-L-rhamnose -> nadp c Nicotinamide adenine dinucleotide phosphate + dtdprmn c DTDP-L-rhamnose | cytosol | - | NP_217749 | -
gmeACP c+h c+malACP c→ACP c+co2 c+opmeACP c | h c H+ + malACP c Malonyl-[acyl-carrier protein] + gmeACP c Glutaryl-[acyl-carrier protein] methyl ester -> co2 c CO2 CO2 + ACP c Acyl carrier protein + opmeACP c 3-Oxo-pimeloyl-[acyl-carrier protein] methyl ester | cytosol | - | NP_216382 or NP_216329 or NP_215660 or NP_215921 or NP_217588 | -
h c+nadph c+t3c9palmeACP c→hdeACP c+nadp c | h c H+ + nadph c Nicotinamide adenine dinucleotide phosphate - reduced + t3c9palmeACP c Trans-3-cis-9-palmitoleoyl-[acyl-carrier protein] -> hdeACP c Cis-hexadec-9-enoyl-[acyl-carrier protein] (n-C16:1) + nadp c Nicotinamide adenine dinucleotide phosphate | cytosol | 1.3.1.10 | NP_216962 or NP_216660 or NP_217226 or YP_177665 or NP_216535 or NP_218440 or YP_177674 | -
glyald c+h c+nadh c⇌glyc c+nad c | h c H+ + nadh c Nicotinamide adenine dinucleotide - reduced + glyald c D-Glyceraldehyde <-> glyc c Glycerol + nad c Nicotinamide adenine dinucleotide | cytosol | 1.1.1.72, 1.1.1.21 | NP_218242 or NP_214773 or NP_214645 or NP_216900 | -
h2o c+nad c+4hbald c⇌4hbz c+2.0h c+nadh c | 4hbald c 4-Hydroxybenzaldehyde + nad c Nicotinamide adenine dinucleotide + h2o c H2O H2O <-> 2 h c H+ + nadh c Nicotinamide adenine dinucleotide - reduced + 4hbz c 4-Hydroxybenzoate | cytosol | 1.2.1.64, 1.2.1.28 | NP_217224 or NP_217947 or YP_177979 or NP_214709 or NP_217554 or NP_218275 or NP_217896 or NP_216897 or NP_216437 | -
but2eACP c+h c+nadph c→butACP c+nadp c | h c H+ + nadph c Nicotinamide adenine dinucleotide phosphate - reduced + but2eACP c But-2-enoyl-[acyl-carrier protein] -> nadp c Nicotinamide adenine dinucleotide phosphate + butACP c Butyryl-ACP (n-C4:0ACP) | cytosol | 2.3.1.86 | NP_216962 or NP_216660 or NP_217226 or YP_177665 or NP_216535 or NP_215938 or NP_218440 or YP_177674 | -
cdec3eACP c+h c+malACP c→3ocddec5eACP c+ACP c+co2 c | h c H+ + malACP c Malonyl-[acyl-carrier protein] + cdec3eACP c Cis-dec-3-enoyl-[acyl-carrier protein] (n-C10:1) -> co2 c CO2 CO2 + ACP c Acyl carrier protein + 3ocddec5eACP c 3-oxo-cis-dodec-5-enoyl-[acyl-carrier protein] | cytosol | 2.3.1.41 | NP_216382 or NP_216329 or NP_215660 or NP_215921 or NP_217588 or NP_214926 | -
coa c+3opimcoa c⇌accoa c+5.0h c+glutcoa c | 3opimcoa c 3-Oxopimeloyl-CoA + coa c Coenzyme A <-> accoa c Acetyl-CoA + 5 h c H+ + glutcoa c Glutaryl-CoA mitochondria | cytosol | 2.3.1.16 | NP_215200 or NP_216736 or NP_218141 or YP_177985 or NP_214930 or NP_215087 | -
accoa c+occoa c⇌3odcoa c+coa c | accoa c Acetyl-CoA + occoa c Octanoyl-CoA (n-C8:0CoA) <-> 3odcoa c 3-Oxodecanoyl-CoA + coa c Coenzyme A | cytosol | 2.3.1.9, 2.3.1.16 | NP_217557 or NP_215200 or NP_216736 or NP_218141 or YP_177985 or NP_214930 or NP_215087 | -
accoa c+hxcoa c⇌3oocoa c+coa c | accoa c Acetyl-CoA + hxcoa c Hexanoyl-CoA (n-C6:0CoA) <-> 3oocoa c 3-Oxooctanoyl-CoA + coa c Coenzyme A | cytosol | 2.3.1.9 | NP_217557 or NP_215200 or NP_216736 or NP_218141 or YP_177985 or NP_214930 or NP_215087 | -
3oocoa c+h c+nadh c⇌3hocoa c+nad c | h c H+ + nadh c Nicotinamide adenine dinucleotide - reduced + 3oocoa c 3-Oxooctanoyl-CoA <-> nad c Nicotinamide adenine dinucleotide + 3hocoa c (S)-3-Hydroxyoctanoyl-CoA | cytosol | 1.1.1.211, 1.1.1.35 | NP_216026 or NP_215161 | -
3hocoa c⇌h2o c+oc2coa c | 3hocoa c (S)-3-Hydroxyoctanoyl-CoA <-> oc2coa c Trans-Oct-2-enoyl-CoA + h2o c H2O H2O | cytosol | 4.2.1.17, 4.2.1.74 | YP_177661 or NP_214701 or NP_215390 or NP_217983 or NP_217949 or YP_007412423 or NP_218010 or NP_217736 or YP_177800 or NP_215197 or NP_215384 or NP_216190 or NP_214607 or YP_177941 or YP_177758 or NP_216115 or NP_215530 or NP_216527 | -
nad c+bzalc c⇌h c+nadh c+bzal c | bzalc c Benzyl alcohol + nad c Nicotinamide adenine dinucleotide <-> h c H+ + nadh c Nicotinamide adenine dinucleotide - reduced + bzal c Benzaldehyde | cytosol | 1.1.1.1, 1.1.1.21, 1.1.1.90 | NP_217764 or NP_215262 or NP_218242 or NP_214773 or NP_215312 or NP_216900 or NP_217717 | -
4.0h c+o2 c+4.0rdxr c→2.0h2o c+4.0rdxo c | 4 h c H+ + 4 rdxr c Rubredoxin reduced + o2 c O2 O2 -> 4 rdxo c Rubredoxin oxidized + 2 h2o c H2O H2O | cytosol | - | - | -
4.0h c+uppg1 c⇌4.0co2 c+cpppg1 c | 4 h c H+ + uppg1_c_Uroporphyrinogen I <-> cpppg1 c Coproporphyrinogen I + 4 co2 c CO2 CO2 | cytosol | 4.1.1.37 | NP_215758 | -
h c+thrp c→co2 c+applp c | h c H+ + thrp c L-Threonine O-3-phosphate -> applp c D-1-Aminopropan-2-ol O-phosphate + co2 c CO2 CO2 | cytosol | 4.1.1.81 | NP_217712 or NP_218184 or NP_215834 or NP_218354 | -
egmeACP c+h c+nadph c→gmeACP c+nadp c | h c H+ + nadph c Nicotinamide adenine dinucleotide phosphate - reduced + egmeACP c Enoylglutaryl-[acyl-carrier protein] methyl ester -> nadp c Nicotinamide adenine dinucleotide phosphate + gmeACP c Glutaryl-[acyl-carrier protein] methyl ester | cytosol | 1.3.1.10 | YP_177665 or NP_215938 or NP_218440 or YP_177674 | -
glx c+2.0h c+nadh c+nh3 c→gly c+h2o c+nad c | 2 h c H+ + nadh c Nicotinamide adenine dinucleotide - reduced + glx c Glyoxylate + nh3 c Ammonia -> gly c Glycine + nad c Nicotinamide adenine dinucleotide + h2o c H2O H2O | cytosol | - | NP_215126 or NP_217980 | -
gly c+o2 c→h2o2 c+imgly c | gly c Glycine + o2 c O2 O2 -> h2o2 c Hydrogen peroxide + imgly c Iminoglycine | cytosol | - | NP_216533 | -
h2o c+imgly c→glx c+nh4 c | imgly c Iminoglycine + h2o c H2O H2O -> glx c Glyoxylate + nh4 c Ammonium | cytosol | - | NP_216533 | -
dxyl5p c+thissh c+imgly c→h c+2.0h2o c+this c+2c4mthzep c | thissh c Thiamine biosynthesis intermediate 5 + dxyl5p c 1-deoxy-D-xylulose 5-phosphate + imgly c Iminoglycine -> h c H+ + this c Thiamine biosynthesis intermediate 1 + 2c4mthzep c 2-[(2R,5Z)-2-Carboxy-4-methylthiazol-5(2H)-ylidene]ethyl phosphate + 2 h2o c H2O H2O | cytosol | - | NP_218423 | -
h c+malACP c+tdeACP c→3ocpalm9eACP c+ACP c+co2 c | h c H+ + malACP c Malonyl-[acyl-carrier protein] + tdeACP c Cis-tetradec-7-enoyl-[acyl-carrier protein] (n-C14:1) -> 3ocpalm9eACP c 3-oxo-cis-palm-9-eoyl-[acyl-carrier protein] + co2 c CO2 CO2 + ACP c Acyl carrier protein | cytosol | 2.3.1.41 | NP_216382 or NP_216329 or NP_215660 or NP_215921 or NP_217588 or NP_214926 | -
3ocpalm9eACP c+h c+nadph c→3hcpalm9eACP c+nadp c | h c H+ + nadph c Nicotinamide adenine dinucleotide phosphate - reduced + 3ocpalm9eACP c 3-oxo-cis-palm-9-eoyl-[acyl-carrier protein] -> 3hcpalm9eACP c (R)-3-hydroxy-cis-palm-9-eoyl-[acyl-carrier protein] + nadp c Nicotinamide adenine dinucleotide phosphate | cytosol | 1.1.1.100 | NP_216241 or NP_216962 or NP_216407 or NP_216267 or NP_216660 or NP_215679 or YP_177665 or NP_216535 or NP_216808 or NP_218440 or NP_217818 or NP_217097 or NP_217911 or NP_218265 or YP_177938 or NP_217226 or NP_215599 or NP_215662 or NP_215938 or NP_215455 or NP_215955 or NP_218041 | -
nad c+3hpimcoa c⇌h c+nadh c+3opimcoa c | nad c Nicotinamide adenine dinucleotide + 3hpimcoa c 3-Hydroxypimelyl-CoA <-> h c H+ + nadh c Nicotinamide adenine dinucleotide - reduced + 3opimcoa c 3-Oxopimeloyl-CoA | cytosol | 1.1.1.35, 1.1.1.259 | NP_216026 or NP_215161 | -
h c+nadph c+tpalm2eACP c→nadp c+palmACP c | h c H+ + nadph c Nicotinamide adenine dinucleotide phosphate - reduced + tpalm2eACP c Trans-Hexadec-2-enoyl-[acyl-carrier protein] -> nadp c Nicotinamide adenine dinucleotide phosphate + palmACP c Palmitoyl-ACP (n-C16:0ACP) | cytosol | 1.3.1.10 | NP_216962 or NP_216660 or NP_217226 or YP_177665 or NP_216535 or NP_215938 or NP_218440 or YP_177674 | -
h c+malACP c+palmACP c→3ooctdACP c+ACP c+co2 c | h c H+ + malACP c Malonyl-[acyl-carrier protein] + palmACP c Palmitoyl-ACP (n-C16:0ACP) -> 3ooctdACP c 3-Oxooctadecanoyl-[acyl-carrier protein] + co2 c CO2 CO2 + ACP c Acyl carrier protein | cytosol | 2.3.1.41 | NP_216382 or NP_216329 or NP_215660 or NP_215921 or NP_217588 or NP_214926 | -
h c+nadph c+pre6a c→nadp c+pre6b c | h c H+ + nadph c Nicotinamide adenine dinucleotide phosphate - reduced + pre6a c Precorrin 6A -> pre6b c Precorrin 6B + nadp c Nicotinamide adenine dinucleotide phosphate | cytosol | 1.3.1.54 | NP_217658 | -
2.0amet c+pre6b c→2.0ahcys c+co2 c+2.0h c+pre8 c | pre6b c Precorrin 6B + 2 amet c S-Adenosyl-L-methionine -> 2 ahcys c S-Adenosyl-L-homocysteine + 2 h c H+ + co2 c CO2 CO2 + pre8 c Precorrin 8 | cytosol | 2.1.1.132 | NP_217405 | -
h c+nadh c+thex2eACP c→hexACP c+nad c | h c H+ + nadh c Nicotinamide adenine dinucleotide - reduced + thex2eACP c Trans-Hex-2-enoyl-[acyl-carrier protein] -> nad c Nicotinamide adenine dinucleotide + hexACP c Hexanoyl-ACP (n-C6:0ACP) | cytosol | - | YP_177665 or NP_218440 or YP_177674 | -
nad c+nadph c→nadh c+nadp c | nadph c Nicotinamide adenine dinucleotide phosphate - reduced + nad c Nicotinamide adenine dinucleotide -> nadh c Nicotinamide adenine dinucleotide - reduced + nadp c Nicotinamide adenine dinucleotide phosphate | cytosol | 1.6.1.1, 1.6.1.2, 1.6.1.3 | NP_215126 and NP_216462 and NP_216725 | -
iscssh c+moadamp c+nadh c→amp c+iscs c+moadcosh c+nad c | moadamp c MoaD Protein with bound AMP + iscssh c IscS with bound sulfur + nadh c Nicotinamide adenine dinucleotide - reduced -> amp c AMP C10H12N5O7P + iscs c IscS sulfur acceptor protein + nad c Nicotinamide adenine dinucleotide + moadcosh c MoaD Protein with thiocarboxylate | cytosol | - | - | -
h2o c+histd c+2.0nad c→3.0h c+his L c+2.0nadh c | histd c L-Histidinol + 2 nad c Nicotinamide adenine dinucleotide + h2o c H2O H2O -> 3 h c H+ + 2 nadh c Nicotinamide adenine dinucleotide - reduced + his L c L-Histidine | cytosol | 1.1.1.23 | YP_177835 | -
h c+ps141 c→co2 c+pe141 c | h c H+ + ps141 c Phosphatidylserine (ditetradec-7-enoyl, n-C14:1) -> co2 c CO2 CO2 + pe141 c Phosphatidylethanolamine (ditetradec-7-enoyl, n-C14:1) | cytosol | - | YP_177922 | -
h c+malACP c+malcoame c→co2 c+coa c+ogmeACP c | h c H+ + malACP c Malonyl-[acyl-carrier protein] + malcoame c Malonyl-CoA methyl ester -> co2 c CO2 CO2 + ogmeACP c 3-Oxo-glutaryl-[acyl-carrier protein] methyl ester + coa c Coenzyme A | cytosol | - | NP_216382 or NP_216329 or NP_215660 or NP_215921 or NP_214926 | -
accoa c+hom L c⇌coa c+achms c | accoa c Acetyl-CoA + hom L c L-Homoserine <-> achms c O Acetyl L homoserine C6H11NO4 + coa c Coenzyme A | cytosol | 2.3.1.31 | NP_216647 | -
h2s c+achms c→ac c+h c+hcys L c | achms c O Acetyl L homoserine C6H11NO4 + h2s c Hydrogen sulfide -> ac c Acetate + h c H+ + hcys L c L-Homocysteine | cytosol | 2.5.1.49 | NP_217866 or NP_217910 or NP_218225 | -
akg c+gln L c+2.0h c+2.0fdxrd c→2.0glu L c+2.0fdxox c | akg c 2-Oxoglutarate + 2 h c H+ + 2 fdxrd c Reduced ferredoxin + gln L c L-Glutamine -> 2 fdxox c Oxidized ferredoxin + 2 glu L c L-Glutamate | cytosol | - | NP_214650 | -
acorn c+akg c⇌acg5sa c+glu L c | akg c 2-Oxoglutarate + acorn c N2-Acetyl-L-ornithine <-> glu L c L-Glutamate + acg5sa c N-Acetyl-L-glutamate 5-semialdehyde | cytosol | 2.6.1.11 | NP_216600 or NP_216446 or NP_218088 or NP_217917 or NP_217894 | -
akg c+cys L c⇌glu L c+mercppyr c | akg c 2-Oxoglutarate + cys L c L-Cysteine <-> glu L c L-Glutamate + mercppyr c Mercaptopyruvate | cytosol | 2.6.1.1, 2.6.1.3 | NP_215795 or NP_216159 or NP_217501 or NP_216547 or NP_217059 or NP_218354 | -
akg c+trp L c⇌glu L c+indpyr c | akg c 2-Oxoglutarate + trp L c L-Tryptophan <-> indpyr c Indolepyruvate C11H8NO3 + glu L c L-Glutamate | cytosol | 2.6.1.27 | NP_215795 or NP_216159 or NP_218354 | -
akg c+sl26da c⇌glu L c+sl2a6o c | akg c 2-Oxoglutarate + sl26da c N-Succinyl-LL-2,6-diaminoheptanedioate <-> glu L c L-Glutamate + sl2a6o c N-Succinyl-2-L-amino-6-oxoheptanedioate | cytosol | 2.6.1.17 | NP_215795 or NP_216159 or NP_217059 or NP_216547 or NP_218354 | -
atp c+glu L c→adp c+glu5p c | glu L c L-Glutamate + atp c ATP C10H12N5O13P3 -> adp c ADP C10H12N5O10P2 + glu5p c L-Glutamate 5-phosphate | cytosol | 2.7.2.11 | NP_216395 | -
glu5p c+h c+nadph c→glu5sa c+nadp c+pi c | glu5p c L-Glutamate 5-phosphate + h c H+ + nadph c Nicotinamide adenine dinucleotide phosphate - reduced -> pi c Phosphate + nadp c Nicotinamide adenine dinucleotide phosphate + glu5sa c L-Glutamate 5-semialdehyde | cytosol | 1.2.1.41 | NP_217127 | -
pep c+skm5p c⇌3psme c+pi c | skm5p c Shikimate 5-phosphate + pep c Phosphoenolpyruvate <-> pi c Phosphate + 3psme c 5-O-(1-Carboxyvinyl)-3-phosphoshikimate | cytosol | 2.5.1.19 | YP_177891 | -
3psme c→chor c+pi c | 3psme c 5-O-(1-Carboxyvinyl)-3-phosphoshikimate -> pi c Phosphate + chor c Chorismate | cytosol | 4.2.3.5 | NP_217711 | -
chor c+gln L c→4adcho c+glu L c | chor c Chorismate + gln L c L-Glutamine -> 4adcho c 4-amino-4-deoxychorismate + glu L c L-Glutamate | cytosol | 2.6.1.85 | NP_214993 or NP_215427 | -
glu L c+2kmb c→akg c+met L c | glu L c L-Glutamate + 2kmb c 2-keto-4-methylthiobutyrate -> akg c 2-Oxoglutarate + met L c L-Methionine | cytosol | 2.6.1.57, 2.6.1.5 | NP_215795 or NP_216159 or NP_217059 or NP_218354 | -
glu L c+udpLa4o c⇌akg c+udpLa4n c | glu L c L-Glutamate + udpLa4o c UDP-4-keto-pyranose <-> akg c 2-Oxoglutarate + udpLa4n c Uridine 5''-diphospho-{beta}-4-deoxy-4-amino-L-arabinose | cytosol | 2.6.1.87 | NP_214664 | -
akg c+gln L c+2.0h c+fdxr 42 c→2.0glu L c+fdxo 42 c | akg c 2-Oxoglutarate + 2 h c H+ + fdxr 42 c Ferredoxin (reduced form 4:2) + gln L c L-Glutamine -> fdxo 42 c Ferredoxin (oxidized form 4:2) + 2 glu L c L-Glutamate | cytosol | - | NP_214650 | -
glu L c+imacp c→akg c+hisp c | glu L c L-Glutamate + imacp c 3-(Imidazol-4-yl)-2-oxopropyl phosphate -> akg c 2-Oxoglutarate + hisp c L-Histidinol phosphate | cytosol | 2.6.1.9 | NP_217712 or NP_218184 | -
akg c+coa c+nad c→co2 c+nadh c+succoa c | akg c 2-Oxoglutarate + nad c Nicotinamide adenine dinucleotide + coa c Coenzyme A -> nadh c Nicotinamide adenine dinucleotide - reduced + co2 c CO2 CO2 + succoa c Succinyl-CoA | cytosol | 2.3.1.61, 1.2.4.2, 1.2.1.52, 1.8.1.4 | - | -
h c+nadh c+t3c11vaceACP c→nad c+octeACP c | h c H+ + nadh c Nicotinamide adenine dinucleotide - reduced + t3c11vaceACP c Trans-3-cis-11-vacceoyl-[acyl-carrier protein] -> octeACP c Cis-octadec-11-enoyl-[acyl-carrier protein] (n-C18:1) + nad c Nicotinamide adenine dinucleotide | cytosol | 1.3.1.9 | YP_177665 or NP_218440 or YP_177674 | -
h2o c+nad c+id3acald c→2.0h c+nadh c+ind3ac c | id3acald c Indole 3 acetaldehyde C10H9NO + nad c Nicotinamide adenine dinucleotide + h2o c H2O H2O -> 2 h c H+ + nadh c Nicotinamide adenine dinucleotide - reduced + ind3ac c Indole 3 acetate C10H8NO2 | cytosol | 1.2.1.3 | NP_217224 or NP_217947 or YP_177979 or NP_217554 or NP_218275 or NP_217896 or YP_177667 | -
8.0h c+no2 c+6.0fdxrd c→2.0h2o c+nh4 c+6.0fdxox c | 8 h c H+ + 6 fdxrd c Reduced ferredoxin + no2 c Nitrite -> 6 fdxox c Oxidized ferredoxin + 2 h2o c H2O H2O + nh4 c Ammonium | cytosol | - | NP_217247 | -
epmeACP c+h c+nadph c→nadp c+pmeACP c | h c H+ + nadph c Nicotinamide adenine dinucleotide phosphate - reduced + epmeACP c Enoylpimeloyl-[acyl-carrier protein] methyl ester -> pmeACP c Pimeloyl-[acyl-carrier protein] methyl ester + nadp c Nicotinamide adenine dinucleotide phosphate | cytosol | 1.3.1.10 | YP_177665 or NP_215938 or NP_218440 or YP_177674 | -
h2o c+pmeACP c→meoh c+pimACP c | pmeACP c Pimeloyl-[acyl-carrier protein] methyl ester + h2o c H2O H2O -> pimACP c Pimeloyl-[acyl-carrier protein] + meoh c Methanol | cytosol | 3.1.1.85 | NP_217642 or NP_217695 | -
2mecdp c+h c+2.0fdxrd c→h2mb4p c+h2o c+2.0fdxox c | h c H+ + 2mecdp c 2-C-methyl-D-erythritol 2,4-cyclodiphosphate + 2 fdxrd c Reduced ferredoxin -> 2 fdxox c Oxidized ferredoxin + h2mb4p c 1-hydroxy-2-methyl-2-(E)-butenyl 4-diphosphate + h2o c H2O H2O | cytosol | - | NP_217317 | -
h c+nadph c+pchlld c→nadp c+chlld c | h c H+ + nadph c Nicotinamide adenine dinucleotide phosphate - reduced + pchlld c Protochlorophyllide -> nadp c Nicotinamide adenine dinucleotide phosphate + chlld c Chlorophyllide a | cytosol | 1.3.1.33 | YP_177894 or NP_216653 or NP_215362 or NP_217870 | -
3ohdcoa c+h c+nadh c⇌3hhdcoa c+nad c | h c H+ + nadh c Nicotinamide adenine dinucleotide - reduced + 3ohdcoa c 3-Oxohexadecanoyl-CoA <-> 3hhdcoa c (S)-3-Hydroxyhexadecanoyl-CoA + nad c Nicotinamide adenine dinucleotide | cytosol | 1.1.1.211, 1.1.1.35 | NP_216026 or NP_215161 | -
3hhdcoa c⇌h2o c+hdd2coa c | 3hhdcoa c (S)-3-Hydroxyhexadecanoyl-CoA <-> h2o c H2O H2O + hdd2coa c Trans-Hexadec-2-enoyl-CoA | cytosol | 4.2.1.17, 4.2.1.74 | YP_177661 or NP_214701 or NP_215390 or NP_217983 or NP_217949 or YP_007412423 or NP_218010 or NP_217736 or YP_177800 or NP_215197 or NP_215384 or NP_216190 or NP_214607 or YP_177941 or YP_177758 or NP_216115 or NP_215530 or NP_216527 | -
nad c+3hmp c→h c+nadh c+mmtsa c | 3hmp c 3-Hydroxy-2-methylpropanoate + nad c Nicotinamide adenine dinucleotide -> h c H+ + nadh c Nicotinamide adenine dinucleotide - reduced + mmtsa c (S)-Methylmalonate semialdehyde | cytosol | 1.1.1.35 | NP_217788 | -
h c+sbzcoa c→14dhncoa c+h2o c | sbzcoa c O-Succinylbenzoyl-CoA + h c H+ -> h2o c H2O H2O + 14dhncoa c 1,4-dihydroxy-2-napthoyl-CoA | cytosol | - | NP_215384 or NP_214701 or NP_214607 or YP_177941 or NP_216115 or NP_215390 or YP_177758 or NP_217983 or NP_218010 | -
air c+2.0h c→4ahmmp c+gcald c+pi c | 2 h c H+ + air c 5-amino-1-(5-phospho-D-ribosyl)imidazole -> pi c Phosphate + 4ahmmp c 4-Amino-5-hydroxymethyl-2-methylpyrimidine + gcald c Glycolaldehyde | cytosol | - | NP_214519 | -
dhnpt c⇌gcald c+2ahhmp c | dhnpt c Dihydroneopterin <-> 2ahhmp c 2 Amino 4 hydroxy 6 hydroxymethyl 7 8 dihydropteridine C7H9N5O2 + gcald c Glycolaldehyde | cytosol | - | NP_215041 | -
4abz c+2ahhmp c→dhpt c+h2o c | 2ahhmp c 2 Amino 4 hydroxy 6 hydroxymethyl 7 8 dihydropteridine C7H9N5O2 + 4abz c 4-Aminobenzoate -> dhpt c Dihydropteroate + h2o c H2O H2O | cytosol | - | NP_216046 or NP_215370 | -
glycogen c+pi c→g1p c | pi c Phosphate + glycogen c Glycogen C6H10O5 -> g1p c D-Glucose 1-phosphate | cytosol | - | NP_216362 | -
g1p c⇌g6p c | g1p c D-Glucose 1-phosphate <-> g6p c D-Glucose 6-phosphate | cytosol | 5.4.2.8, 5.4.2.5, 5.4.2.2 | NP_215404 or NP_217654 or NP_217856 or NP_217356 | -
g6p c⇌f6p c | g6p c D-Glucose 6-phosphate <-> f6p c D-Fructose 6-phosphate | cytosol | 5.3.1.9 | NP_216619 | -
f6p c+gln L c→gam6p c+glu L c | f6p c D-Fructose 6-phosphate + gln L c L-Glutamine -> gam6p c D-Glucosamine 6-phosphate + glu L c L-Glutamate | cytosol | 2.6.1.16 | NP_215213 | -
gam1p c⇌gam6p c | gam1p c D-Glucosamine 1-phosphate <-> gam6p c D-Glucosamine 6-phosphate | cytosol | 5.4.2.10 | NP_215404 or NP_217654 or NP_217356 | -
atp c+glu L c+nh3 c→adp c+gln L c+pi c | glu L c L-Glutamate + atp c ATP C10H12N5O13P3 + nh3 c Ammonia -> pi c Phosphate + adp c ADP C10H12N5O10P2 + gln L c L-Glutamine | cytosol | - | NP_217412 or NP_216721 | -
gln L c+h2o c+prpp c→glu L c+ppi c+pram c | prpp c 5-Phospho-alpha-D-ribose 1-diphosphate + h2o c H2O H2O + gln L c L-Glutamine -> glu L c L-Glutamate + ppi c Diphosphate + pram c 5-Phospho-beta-D-ribosylamine | cytosol | 2.4.2.14 | NP_218155 | -
akg c+phe L c⇌glu L c+phpyr c | akg c 2-Oxoglutarate + phe L c L-Phenylalanine <-> phpyr c Phenylpyruvate + glu L c L-Glutamate | cytosol | 2.6.1.57, 2.6.1.5, 2.6.1.1, 2.6.1.9 | NP_215795 or NP_217712 or NP_216159 or NP_217501 or NP_216547 or NP_217059 or NP_218184 or NP_218354 | -
atp c+gln L c+trnagln c→amp c+glntrna c+ppi c | trnagln c TRNA(Gln) + atp c ATP C10H12N5O13P3 + gln L c L-Glutamine -> amp c AMP C10H12N5O7P + ppi c Diphosphate + glntrna c L-Glutaminyl-tRNA(Gln) | cytosol | 6.1.1.18 | NP_215172 and NP_215598 and NP_217932 and NP_215568 and NP_214742 and YP_177932 and NP_217650 and YP_177629 | -
atp c+gln L c+h2o c+glutrna gln c→adp c+glntrna c+glu L c+h c+pi c | atp c ATP C10H12N5O13P3 + h2o c H2O H2O + gln L c L-Glutamine + glutrna gln c L-Glutamyl-tRNA(Gln) -> pi c Phosphate + adp c ADP C10H12N5O10P2 + h c H+ + glu L c L-Glutamate + glntrna c L-Glutaminyl-tRNA(Gln) | cytosol | 6.3.5.7 | NP_215172 and NP_215598 and NP_215568 and NP_217932 and NP_214742 and YP_177932 and NP_217650 | -
accoa c+h c+malACP c→actACP c+co2 c+coa c | accoa c Acetyl-CoA + h c H+ + malACP c Malonyl-[acyl-carrier protein] -> actACP c Acetoacetyl-ACP + co2 c CO2 CO2 + coa c Coenzyme A | cytosol | 2.3.1.180 | NP_216382 or NP_216329 or NP_215660 or NP_215921 or NP_217588 or NP_214926 | -
accoa c+tdcoa c⇌3ohdcoa c+coa c | accoa c Acetyl-CoA + tdcoa c Tetradecanoyl-CoA (n-C14:0CoA) <-> 3ohdcoa c 3-Oxohexadecanoyl-CoA + coa c Coenzyme A | cytosol | 2.3.1.9, 2.3.1.155, 2.3.1.16 | NP_217557 or NP_215200 or NP_216736 or NP_218141 or YP_177985 or NP_214930 or NP_215087 | -
apoACP c+coa c→ACP c+h c+pap c | apoACP c Apoprotein [acyl carrier protein] + coa c Coenzyme A -> h c H+ + ACP c Acyl carrier protein + pap c Adenosine 3',5'-bisphosphate | cytosol | 2.7.8.7 | NP_216257 | -
atp c+dhgly c+dxyl5p c+h c+iscssh c+nadph c→4mpetz c+amp c+co2 c+2.0h2o c+iscs c+nadp c+ppi c | h c H+ + iscssh c IscS with bound sulfur + nadph c Nicotinamide adenine dinucleotide phosphate - reduced + dhgly c Dehydroglycine + dxyl5p c 1-deoxy-D-xylulose 5-phosphate + atp c ATP C10H12N5O13P3 -> amp c AMP C10H12N5O7P + iscs c IscS sulfur acceptor protein + co2 c CO2 CO2 + nadp c Nicotinamide adenine dinucleotide phosphate + ppi c Diphosphate + 4mpetz c 4-Methyl-5-(2-phosphoethyl)-thiazole + 2 h2o c H2O H2O | cytosol | - | - | -
nad c+hmpscoa c⇌h c+nadh c+sbzcoa c | hmpscoa c (Hydroxymethylphenyl)succinyl-CoA + nad c Nicotinamide adenine dinucleotide <-> sbzcoa c O-Succinylbenzoyl-CoA + h c H+ + nadh c Nicotinamide adenine dinucleotide - reduced | cytosol | - | NP_216962 and NP_216660 and NP_215679 and YP_177665 and NP_217890 and NP_216535 and NP_216808 and NP_218440 and NP_217818 and NP_217097 and NP_218265 and YP_177938 and NP_217226 and NP_215662 and NP_215657 and NP_215599 and NP_215938 and NP_215955 and NP_218041 | -
h c+pre8 c→hgbyr c | h c H+ + pre8 c Precorrin 8 -> hgbyr c Hydrogenobyrinate | cytosol | 5.4.99.61 | NP_215624 | -
2.0atp c+2.0gln L c+2.0h2o c+hgbyr c→2.0adp c+2.0glu L c+2.0h c+2.0pi c+hgbam c | hgbyr c Hydrogenobyrinate + 2 atp c ATP C10H12N5O13P3 + 2 h2o c H2O H2O + 2 gln L c L-Glutamine -> 2 pi c Phosphate + 2 adp c ADP C10H12N5O10P2 + 2 h c H+ + 2 glu L c L-Glutamate + hgbam c Hydrogenobyrinate a,c diamide | cytosol | - | NP_215519 | -
4per c+nad c⇌h c+nadh c+ohpb c | nad c Nicotinamide adenine dinucleotide + 4per c 4-Phospho-D-erythronate <-> h c H+ + nadh c Nicotinamide adenine dinucleotide - reduced + ohpb c 2-Oxo-3-hydroxy-4-phosphobutanoate | cytosol | 1.1.1.290 | NP_216241 or NP_218265 or YP_177938 or NP_215840 or NP_217226 or NP_217890 or YP_177665 or NP_215657 or NP_215662 or NP_215010 or NP_216789 or NP_217911 | -
adp c+h c+pep c→atp c+pyr c | adp c ADP C10H12N5O10P2 + h c H+ + pep c Phosphoenolpyruvate -> pyr c Pyruvate + atp c ATP C10H12N5O13P3 | cytosol | 2.7.1.40 | NP_216237 | -
h c+nadph c+t3c7mrseACP c→nadp c+tdeACP c | h c H+ + nadph c Nicotinamide adenine dinucleotide phosphate - reduced + t3c7mrseACP c Trans-3-cis-7-myristoleoyl-[acyl-carrier protein] -> nadp c Nicotinamide adenine dinucleotide phosphate + tdeACP c Cis-tetradec-7-enoyl-[acyl-carrier protein] (n-C14:1) | cytosol | 1.3.1.10 | NP_216962 or NP_216660 or NP_217226 or YP_177665 or NP_216535 or NP_218440 or YP_177674 | -